Generated by homology with MetaCyc database (JunGeng/Microbiota-D3): dTDP-beta-L-digitoxose biosynthesis
Organism: Ruminococcaceae bacterium D16
3 reactions and 3 genes.

1. glucose-1-phosphate thymidylyltransferase;dTDP-glucose pyrophosphorylase (DTDPGLUCOSEPP-RXN), EC 2.7.7.24
   alpha-D-glucopyranose 1-phosphate + H+ + dTTP -> dTDP-alpha-D-glucose + diphosphate  (system)
   Genes: WP_008981006.1

2. dTDP-glucose 4,6-dehydratase;dTDP-D-glucose 4,6-dehydratase;dTDP-glucose-4,6-dehydratase (DTDPGLUCDEHYDRAT-RXN), EC 4.2.1.46
   dTDP-alpha-D-glucose -> dTDP-4-dehydro-6-deoxy-alpha-D-glucopyranose + H2O  (system)
   Genes: WP_008980675.1

3. dTDP-2,6-dideoxy-D-glycero-hex-2-enos-4-ulose 3-ketoreductase;dTDP-3,4-didehydro-2,6-dideoxy-alpha-D-glucose reductase;dTDP-3,4-diketo-2,6-dideoxy-D-glucose 3-ketoreductase (RXN-16262), EC 1.1.1.384
   dTDP-3,4-didehydro-2,6-dideoxy-alpha-D-glucose + NADPH + H+ -> dTDP-4-dehydro-2,6-dideoxy-alpha-D-threo-hexopyranose + NADP+  (system)
   Genes: WP_040649323.1
   Evidence: PMID 11932454